A KEGG organism pathway
Organism: Lactobacillus helveticus R0052 (Prokaryotes > Bacteria > Bacilli > Lactobacillus)
Genes are placed on KEGG's reference pathway by orthology. The organism may not use every step.

Reaction sequence 1
1) D-Glucose 1-phosphate <=> dTDP-glucose. dTTP + D-Glucose 1-phosphate <=> Diphosphate + dTDP-glucose (R02328, EC 2.7.7.24). Catalysed by glucose-1-phosphate thymidylyltransferase: R0052_10010.
2) dTDP-glucose <=> dTDP-4-oxo-6-deoxy-D-glucose. dTDP-glucose <=> dTDP-4-oxo-6-deoxy-D-glucose + H2O (R06513, EC 4.2.1.46). Catalysed by dTDP-glucose 4,6-dehydratase: R0052_10015.
3) dTDP-4-oxo-6-deoxy-D-glucose <=> dTDP-4-dehydro-beta-L-rhamnose (R06514, EC 5.1.3.13). Catalysed by dTDP-4-dehydrorhamnose 3,5-epimerase: R0052_10005.
4) dTDP-4-dehydro-beta-L-rhamnose <=> dTDP-L-rhamnose. dTDP-L-rhamnose + NADP+ <=> dTDP-4-dehydro-beta-L-rhamnose + NADPH + H+ (R02777, EC 1.1.1.133). Catalysed by dTDP-4-dehydrorhamnose reductase: R0052_09880, R0052_10000.

Reaction sequence 2
1) Dimethylallyl diphosphate + Isopentenyl diphosphate <=> Geranyl diphosphate. Dimethylallyl diphosphate + Isopentenyl diphosphate <=> Diphosphate + Geranyl diphosphate (R01658, EC 2.5.1.1). Catalysed by geranylgeranyl diphosphate synthase, type II: R0052_04430.
2) Geranyl diphosphate + Isopentenyl diphosphate <=> trans,trans-Farnesyl diphosphate. Geranyl diphosphate + Isopentenyl diphosphate <=> Diphosphate + trans,trans-Farnesyl diphosphate (R02003, EC 2.5.1.10). Catalysed by geranylgeranyl diphosphate synthase, type II: R0052_04430.
3) trans,trans-Farnesyl diphosphate + Isopentenyl diphosphate <=> Geranylgeranyl diphosphate. trans,trans-Farnesyl diphosphate + Isopentenyl diphosphate <=> Diphosphate + Geranylgeranyl diphosphate (R02061, EC 2.5.1.29). Catalysed by geranylgeranyl diphosphate synthase, type II: R0052_04430.

Reaction sequence 3
1) L-Serine <=> O-Acetyl-L-serine. L-Serine + Acetyl-CoA <=> O-Acetyl-L-serine + CoA (R00586, EC 2.3.1.30). Catalysed by serine O-acetyltransferase: R0052_11210; serine O-acetyltransferase: R0052_04880.
2) O-Acetyl-L-serine + Hydrogen sulfide <=> L-Cysteine. O-Acetyl-L-serine + Hydrogen sulfide <=> L-Cysteine + Acetate (R00897, EC 2.5.1.47). Catalysed by cysteine synthase: R0052_11200.

Reaction sequence 4 (genes listed for only part of it)
1) L-Aspartate <=> 4-Phospho-L-aspartate. ATP + L-Aspartate <=> ADP + 4-Phospho-L-aspartate (R00480, EC 2.7.2.4). Catalysed by aspartate kinase: R0052_07405.
2) 4-Phospho-L-aspartate <=> L-Aspartate 4-semialdehyde. L-Aspartate 4-semialdehyde + Orthophosphate + NADP+ <=> 4-Phospho-L-aspartate + NADPH + H+ (R02291, EC 1.2.1.11). Catalysed by aspartate-semialdehyde dehydrogenase: R0052_07370.
3) L-Aspartate 4-semialdehyde <=> (2S,4S)-4-Hydroxy-2,3,4,5-tetrahydrodipicolinate. L-Aspartate 4-semialdehyde + Pyruvate <=> (2S,4S)-4-Hydroxy-2,3,4,5-tetrahydrodipicolinate + H2O (R10147, EC 4.3.3.7). Catalysed by 4-hydroxy-tetrahydrodipicolinate synthase: R0052_07385.
4) (2S,4S)-4-Hydroxy-2,3,4,5-tetrahydrodipicolinate <=> 2,3,4,5-Tetrahydrodipicolinate. 2,3,4,5-Tetrahydrodipicolinate + NAD+ + H2O <=> (2S,4S)-4-Hydroxy-2,3,4,5-tetrahydrodipicolinate + NADH + H+ (R04198, EC 1.17.1.8). Catalysed by 4-hydroxy-tetrahydrodipicolinate reductase: R0052_07380. Alternatively: 2,3,4,5-Tetrahydrodipicolinate + NADP+ + H2O <=> (2S,4S)-4-Hydroxy-2,3,4,5-tetrahydrodipicolinate + NADPH + H+ (R04199, EC 1.17.1.8). Catalysed by 4-hydroxy-tetrahydrodipicolinate reductase: R0052_07380.
5) 2,3,4,5-Tetrahydrodipicolinate <=> LL-2,6-Diaminoheptanedioate. Reaction R07613. No gene is listed for this step.
6) LL-2,6-Diaminoheptanedioate <=> meso-2,6-Diaminoheptanedioate (R02735, EC 5.1.1.7). Catalysed by diaminopimelate epimerase: dapF (R0052_07410).
7) meso-2,6-Diaminoheptanedioate <=> L-Lysine. meso-2,6-Diaminoheptanedioate <=> L-Lysine + CO2 (R00451, EC 4.1.1.20). Catalysed by diaminopimelate decarboxylase: R0052_07400.

Reaction sequence 5 (genes listed for only part of it)
1) Acetyl-CoA <=> Acetoacetyl-CoA. 2 Acetyl-CoA <=> CoA + Acetoacetyl-CoA (R00238, EC 2.3.1.9). Catalysed by acetyl-CoA C-acetyltransferase: R0052_08660.
2) Acetoacetyl-CoA + Acetyl-CoA <=> (S)-3-Hydroxy-3-methylglutaryl-CoA. (S)-3-Hydroxy-3-methylglutaryl-CoA + CoA <=> Acetyl-CoA + H2O + Acetoacetyl-CoA (R01978, EC 2.3.3.10). Catalysed by hydroxymethylglutaryl-CoA synthase: R0052_08650.
3) (S)-3-Hydroxy-3-methylglutaryl-CoA <=> (R)-Mevalonate. Reaction R02082. No gene is listed for this step.
4) (R)-Mevalonate <=> (R)-5-Phosphomevalonate. ATP + (R)-Mevalonate <=> ADP + (R)-5-Phosphomevalonate (R02245, EC 2.7.1.36). Catalysed by mevalonate kinase: R0052_05175.
5) (R)-5-Phosphomevalonate <=> (R)-5-Diphosphomevalonate. ATP + (R)-5-Phosphomevalonate <=> ADP + (R)-5-Diphosphomevalonate (R03245, EC 2.7.4.2). Catalysed by phosphomevalonate kinase: R0052_05165.
6) (R)-5-Diphosphomevalonate <=> Isopentenyl diphosphate. ATP + (R)-5-Diphosphomevalonate <=> ADP + Orthophosphate + Isopentenyl diphosphate + CO2 (R01121, EC 4.1.1.33). Catalysed by diphosphomevalonate decarboxylase: R0052_05170.
7) Isopentenyl diphosphate <=> Dimethylallyl diphosphate (R01123, EC 5.3.3.2). Catalysed by isopentenyl-diphosphate Delta-isomerase: R0052_05160.

Reaction sequence 6 (genes listed for only part of it)
1) L-Aspartate <=> 4-Phospho-L-aspartate. Reaction R00480 (R0052_07405), as in step 1 of reaction sequence 4.
2) 4-Phospho-L-aspartate <=> L-Aspartate 4-semialdehyde. Reaction R02291 (R0052_07370), as in step 2 of reaction sequence 4.
3) L-Aspartate 4-semialdehyde <=> L-Homoserine. L-Homoserine + NAD+ <=> L-Aspartate 4-semialdehyde + NADH + H+ (R01773, EC 1.1.1.3). Catalysed by homoserine dehydrogenase: R0052_04985. Alternatively: L-Homoserine + NADP+ <=> L-Aspartate 4-semialdehyde + NADPH + H+ (R01775, EC 1.1.1.3). Catalysed by homoserine dehydrogenase: R0052_04985.
4) L-Homoserine <=> O-Phospho-L-homoserine. Reaction R01771. No gene is listed for this step.
5) O-Phospho-L-homoserine <=> L-Threonine. O-Phospho-L-homoserine + H2O <=> L-Threonine + Orthophosphate (R01466, EC 4.2.3.1). Catalysed by threonine synthase: R0052_04980.

Reaction sequence 7 (genes listed for only part of it)
1) Chorismate <=> Anthranilate. Reaction R00985 or R00986. No gene is listed for this step.
2) Anthranilate <=> N-(5-Phospho-D-ribosyl)anthranilate. N-(5-Phospho-D-ribosyl)anthranilate + Diphosphate <=> Anthranilate + 5-Phospho-alpha-D-ribose 1-diphosphate (R01073, EC 2.4.2.18). Catalysed by anthranilate phosphoribosyltransferase: trpD (R0052_11160).
3) N-(5-Phospho-D-ribosyl)anthranilate <=> 1-(2-Carboxyphenylamino)-1-deoxy-D-ribulose 5-phosphate (R03509, EC 5.3.1.24). Catalysed by phosphoribosylanthranilate isomerase: R0052_11170.
4) 1-(2-Carboxyphenylamino)-1-deoxy-D-ribulose 5-phosphate <=> Indoleglycerol phosphate. 1-(2-Carboxyphenylamino)-1-deoxy-D-ribulose 5-phosphate <=> Indoleglycerol phosphate + CO2 + H2O (R03508, EC 4.1.1.48). Catalysed by indole-3-glycerol phosphate synthase: trpC (R0052_11165).
5) Indoleglycerol phosphate <=> L-Tryptophan. L-Serine + Indoleglycerol phosphate <=> L-Tryptophan + D-Glyceraldehyde 3-phosphate + H2O (R02722, EC 4.2.1.20). Catalysed by tryptophan synthase alpha chain: trpA (R0052_11180); tryptophan synthase beta chain: R0052_11175.

Reaction sequence 8 (genes listed for only part of it)
1) D-Glucose 1-phosphate <=> ADP-glucose. ATP + D-Glucose 1-phosphate <=> Diphosphate + ADP-glucose (R00948, EC 2.7.7.27). Catalysed by glucose-1-phosphate adenylyltransferase: R0052_08295, glgC (R0052_08300).
2) ADP-glucose <=> Amylose. ADP-glucose + Amylose <=> ADP + Amylose (R02421, EC 2.4.1.21). Catalysed by starch synthase: glgA (R0052_08290).
3) Amylose <=> Starch (R02110, EC 2.4.1.18). Catalysed by 1,4-alpha-glucan branching enzyme: R0052_08305.
4) Starch <=> Maltodextrin. Reaction R11261. No gene is listed for this step.
5) Maltodextrin <=> 1-alpha-D-[(1->4)-alpha-D-Glucosyl](n-1)-alpha-D-glucopyranoside. Reaction R01824. No gene is listed for this step.
6) 1-alpha-D-[(1->4)-alpha-D-Glucosyl](n-1)-alpha-D-glucopyranoside <=> alpha,alpha-Trehalose. Reaction R11256. No gene is listed for this step.

Reaction sequence 9 (genes listed for only part of it)
1) Ammonia <=> L-Glutamine. ATP + L-Glutamate + Ammonia <=> ADP + Orthophosphate + L-Glutamine (R00253, EC 6.3.1.2). Catalysed by glutamine synthetase: R0052_03675.
2) L-Glutamine <=> Carbamoyl phosphate. 2 ATP + L-Glutamine + HCO3- + H2O <=> 2 ADP + Orthophosphate + L-Glutamate + Carbamoyl phosphate (R00575, EC 6.3.5.5). Catalysed by carbamoyl-phosphate synthase large subunit: carB (R0052_04280); carbamoyl-phosphate synthase small subunit: R0052_04275, R0052_05275.
3) Carbamoyl phosphate <=> L-Citrulline. Carbamoyl phosphate + L-Ornithine <=> Orthophosphate + L-Citrulline (R01398, EC 2.1.3.3). Catalysed by ornithine carbamoyltransferase: R0052_04920.
4) L-Citrulline <=> N-(L-Arginino)succinate. Reaction R01954. No gene is listed for this step.
5) N-(L-Arginino)succinate <=> L-Arginine. Reaction R01086. No gene is listed for this step.
6) L-Arginine <=> CO2 + Ammonia. Reaction R13308. No gene is listed for this step.

Further reactions
- (S)-3-Hydroxy-3-methylglutaryl-CoA <=> (R)-Mevalonate. (R)-Mevalonate + CoA + 2 NAD+ <=> (S)-3-Hydroxy-3-methylglutaryl-CoA + 2 NADH + 2 H+ (R02081, EC 1.1.1.88). Catalysed by hydroxymethylglutaryl-CoA reductase: R0052_08655.
- 3-Methyl-2-oxobutanoic acid <=> L-Valine. L-Valine + 2-Oxoglutarate <=> 3-Methyl-2-oxobutanoic acid + L-Glutamate (R01214, EC 2.6.1.42). Catalysed by branched-chain amino acid aminotransferase: R0052_04375.
- (S)-3-Methyl-2-oxopentanoic acid <=> L-Isoleucine. L-Isoleucine + 2-Oxoglutarate <=> (S)-3-Methyl-2-oxopentanoic acid + L-Glutamate (R02199, EC 2.6.1.42). Catalysed by branched-chain amino acid aminotransferase: R0052_04375.
- Glycine <=> L-Serine. 5,10-Methylenetetrahydrofolate + Glycine + H2O <=> Tetrahydrofolate + L-Serine (R00945, EC 2.1.2.1). Catalysed by glycine hydroxymethyltransferase: glyA (R0052_01415).
- Hydroxypyruvate <=> D-Glycerate. D-Glycerate + NAD+ <=> Hydroxypyruvate + NADH + H+ (R01388, EC 1.1.1.29). Catalysed by glycerate dehydrogenase: R0052_03815.
- Riboflavin <=> FMN. ATP + Riboflavin <=> ADP + FMN (R00549, EC 2.7.1.26). Catalysed by riboflavin kinase / FMN adenylyltransferase: R0052_04820.
- FMN <=> FAD. ATP + FMN <=> Diphosphate + FAD (R00161, EC 2.7.7.2). Catalysed by riboflavin kinase / FMN adenylyltransferase: R0052_04820.
- D-Fructose 6-phosphate <=> D-Mannose 6-phosphate. D-Mannose 6-phosphate <=> D-Fructose 6-phosphate (R00772, EC 5.3.1.8). Catalysed by mannose-6-phosphate isomerase: R0052_08000.
- D-Glyceraldehyde 3-phosphate + Pyruvate <=> 1-Deoxy-D-xylulose 5-phosphate. Pyruvate + D-Glyceraldehyde 3-phosphate <=> 1-Deoxy-D-xylulose 5-phosphate + CO2 (R05636, EC 2.2.1.7). Catalysed by 1-deoxy-D-xylulose-5-phosphate synthase: R0052_01915.
- Sirohydrochlorin <=> Siroheme. Siroheme + 2 H+ <=> Fe2+ + Sirohydrochlorin (R02864, EC 4.99.1.4). Catalysed by sirohydrochlorin ferrochelatase: R0052_10035.
- Anthraniloyl-CoA <=> 2-Methylquinolin-4-ol. Anthraniloyl-CoA + 2 Malonyl-CoA <=> 2-Methylquinolin-4-ol + 3 CO2 + 3 CoA (R12049, EC 2.3.1.-). Catalysed by acyl carrier protein: acpP (R0052_04530), R0052_11025.
- Indoleglycerol phosphate <=> Indole. Indoleglycerol phosphate <=> Indole + D-Glyceraldehyde 3-phosphate (R02340, EC 4.2.1.20). Catalysed by tryptophan synthase alpha chain: trpA; tryptophan synthase beta chain: R0052_11175.
- L-Methionine <=> S-Adenosyl-L-methionine. Orthophosphate + Diphosphate + S-Adenosyl-L-methionine <=> ATP + L-Methionine + H2O (R00177, EC 2.5.1.6). Catalysed by S-adenosylmethionine synthetase: R0052_02695.
- trans,trans-Farnesyl diphosphate <=> di-trans,poly-cis-Undecaprenyl diphosphate. trans,trans-Farnesyl diphosphate + 8 Isopentenyl diphosphate <=> di-trans,poly-cis-Undecaprenyl diphosphate + 8 Diphosphate (R06447, EC 2.5.1.31). Catalysed by undecaprenyl diphosphate synthase: R0052_04740.
- Acyl-carrier protein + Malonyl-CoA <=> Malonyl-[acyl-carrier protein]. Malonyl-CoA + Acyl-carrier protein <=> CoA + Malonyl-[acyl-carrier protein] (R01626, EC 2.3.1.39). Catalysed by [acyl-carrier-protein] S-malonyltransferase: R0052_11020.
- Acetyl-CoA <=> Malonyl-CoA. ATP + Acetyl-CoA + HCO3- <=> ADP + Orthophosphate + Malonyl-CoA (R00742, EC 6.4.1.2). Catalysed by acetyl-CoA carboxylase, biotin carboxylase subunit: R0052_10995; acetyl-CoA carboxylase carboxyl transferase subunit alpha: R0052_10985; acetyl-CoA carboxylase carboxyl transferase subunit beta: R0052_10990; acetyl-CoA carboxylase biotin carboxyl carrier protein: R0052_11005.
- Malonyl-CoA <=> Dodecanoyl-[acyl-carrier protein]. Malonyl-CoA + Acetyl-CoA <=> Dodecanoyl-[acyl-carrier protein] (R11671). Catalysed by 3-oxoacyl-[acyl-carrier protein] reductase: R0052_08430, R0052_11015; enoyl-[acyl-carrier protein] reductase I: R0052_10980; [acyl-carrier-protein] S-malonyltransferase: R0052_11020.
- Oxaloacetate <=> Phosphoenolpyruvate. ATP + Oxaloacetate <=> ADP + Phosphoenolpyruvate + CO2 (R00341, EC 4.1.1.49). Catalysed by phosphoenolpyruvate carboxykinase (ATP): R0052_09390.
- Phosphoenolpyruvate + Glycerone <=> Pyruvate + Glycerone phosphate (R01012, EC 2.7.1.121). Catalysed by phosphoenolpyruvate---glycerone phosphotransferase subunit DhaK: R0052_02725.
- Pyruvate <=> Phosphoenolpyruvate. ATP + Pyruvate <=> ADP + Phosphoenolpyruvate (R00200, EC 2.7.1.40). Catalysed by pyruvate kinase: R0052_06780.
- Dimethylallyl diphosphate <=> tRNA containing 6-isopentenyladenosine. Dimethylallyl diphosphate + tRNA adenine <=> Diphosphate + tRNA containing 6-isopentenyladenosine (R01122, EC 2.5.1.75). Catalysed by tRNA dimethylallyltransferase: miaA (R0052_03655).
- Menaquinone <=> Menaquinol. Menaquinone + H+ + NADH <=> Menaquinol + NAD+ (R02964, EC 1.6.5.2). Catalysed by NAD(P)H dehydrogenase (quinone): R0052_06525.
- Phylloquinol <=> Phylloquinone. Phylloquinone + NADH + H+ <=> Phylloquinol + NAD+ (R03816, EC 1.6.5.2). Catalysed by NAD(P)H dehydrogenase (quinone): R0052_06525.
- Diacetyl <=> (S)-Acetoin. Diacetyl + NADH + H+ <=> (S)-Acetoin + NAD+ (R09078, EC 1.1.1.304). Catalysed by meso-butanediol dehydrogenase / (S,S)-butanediol dehydrogenase / diacetyl reductase: R0052_10900.
- 3-Phospho-D-glycerate <=> 3-Phospho-D-glyceroyl phosphate. ATP + 3-Phospho-D-glycerate <=> ADP + 3-Phospho-D-glyceroyl phosphate (R01512, EC 2.7.2.3). Catalysed by phosphoglycerate kinase: pgk (R0052_08195).
- L-Serine <=> Pyruvate. L-Serine <=> Pyruvate + Ammonia (R00220, EC 4.3.1.17). Catalysed by L-serine dehydratase: R0052_04175, R0052_04180.
- L-Cystathionine <=> L-Homocysteine. L-Cystathionine + H2O <=> L-Homocysteine + Ammonia + Pyruvate (R01286, EC 4.4.1.13). Catalysed by cysteine-S-conjugate beta-lyase: R0052_11205; cysteine-S-conjugate beta-lyase: R0052_05865, R0052_08005.
- 2-Oxo-5-methylthiopentanoic acid <=> Homomethionine. 2-Oxo-5-methylthiopentanoic acid + L-Amino acid <=> Homomethionine + 2-Oxo acid (R08622, EC 2.6.1.-). Catalysed by branched-chain amino acid aminotransferase: R0052_04375.
- L-Homocysteine <=> L-Methionine. 5-Methyltetrahydropteroyltri-L-glutamate + L-Homocysteine <=> Tetrahydropteroyltri-L-glutamate + L-Methionine (R04405, EC 2.1.1.14). Catalysed by 5-methyltetrahydropteroyltriglutamate--homocysteine methyltransferase: R0052_10930.
- D-Glycerate <=> 2-Phospho-D-glycerate. D-Glycerate + ATP <=> 2-Phospho-D-glycerate + ADP (R08572, EC 2.7.1.165). Catalysed by glycerate 2-kinase: R0052_08095.
- 2-Phospho-D-glycerate <=> Phosphoenolpyruvate. 2-Phospho-D-glycerate <=> Phosphoenolpyruvate + H2O (R00658, EC 4.2.1.11). Catalysed by enolase 1/2/3: eno (R0052_00220), eno (R0052_07215).
- 2-Phospho-D-glycerate <=> 3-Phospho-D-glycerate (R01518, EC 5.4.2.11). Catalysed by 2,3-bisphosphoglycerate-dependent phosphoglycerate mutase: gpmA (R0052_01055), R0052_01820.
- Ammonia <=> Carbamoyl phosphate. ATP + Ammonia + HCO3- <=> ADP + Carbamoyl phosphate + H2O (R00150, EC 2.7.2.2). Catalysed by carbamate kinase: R0052_04925.
- Ammonia <=> L-Glutamine. L-Glutamine + H2O <=> L-Glutamate + Ammonia (R00256, EC 3.5.1.2, 6.3.5.5). Catalysed by carbamoyl-phosphate synthase large subunit: carB; carbamoyl-phosphate synthase small subunit: R0052_04275, R0052_05275; phosphoribosylformylglycinamidine synthase subunit PurQ / glutaminase: R0052_03260.
- ATP + Glycerol <=> ADP + sn-Glycerol 3-phosphate (R00847, EC 2.7.1.30). Catalysed by glycerol kinase: R0052_11325.
- Phosphatidate <=> CDP-diacylglycerol. CTP + Phosphatidate <=> Diphosphate + CDP-diacylglycerol (R01799, EC 2.7.7.41). Catalysed by phosphatidate cytidylyltransferase: R0052_04745.
- Phosphatidate <=> 1-Acyl-sn-glycerol 3-phosphate. Phosphatidate + CoA <=> 1-Acyl-sn-glycerol 3-phosphate + Acyl-CoA (R02241, EC 2.3.1.51). Catalysed by 1-acyl-sn-glycerol-3-phosphate acyltransferase: R0052_04710.
- 1,2-Diacyl-sn-glycerol <=> Phosphatidate. ATP + 1,2-Diacyl-sn-glycerol <=> ADP + Phosphatidate (R02240, EC 2.7.1.107). Catalysed by diacylglycerol kinase (ATP): R0052_09105.
- L-Ornithine <=> Putrescine. L-Ornithine <=> Putrescine + CO2 (R00670, EC 4.1.1.17). Catalysed by ornithine decarboxylase: R0052_06565.
- sn-Glycerol 3-phosphate <=> Glycerone phosphate. sn-Glycerol 3-phosphate + NAD+ <=> Glycerone phosphate + NADH + H+ (R00842, EC 1.1.1.94). Catalysed by glycerol-3-phosphate dehydrogenase (NAD(P)+): gpsA (R0052_08340).
- sn-Glycerol 3-phosphate <=> Glycerone phosphate. sn-Glycerol 3-phosphate + NADP+ <=> Glycerone phosphate + NADPH + H+ (R00844, EC 1.1.1.94). Catalysed by glycerol-3-phosphate dehydrogenase (NAD(P)+): gpsA.
- sn-Glycerol 3-phosphate <=> 1-Acyl-sn-glycerol 3-phosphate. Acyl phosphate + sn-Glycerol 3-phosphate <=> 1-Acyl-sn-glycerol 3-phosphate + Orthophosphate (R12241, EC 2.3.1.275). Catalysed by acyl phosphate:glycerol-3-phosphate acyltransferase: R0052_01090, R0052_05425.
- D-Ribulose 5-phosphate <=> D-Xylulose 5-phosphate (R01529, EC 5.1.3.1). Catalysed by ribulose-phosphate 3-epimerase: R0052_04490.
- D-Fructose 6-phosphate <=> D-Fructose 1,6-bisphosphate. ATP + D-Fructose 6-phosphate <=> ADP + D-Fructose 1,6-bisphosphate (R00756, EC 2.7.1.11). Catalysed by 6-phosphofructokinase 1: R0052_06785.
- D-Fructose 1,6-bisphosphate <=> Glycerone phosphate + D-Glyceraldehyde 3-phosphate (R01068, EC 4.1.2.13). Catalysed by fructose-bisphosphate aldolase, class II: R0052_02885.
- D-Glyceraldehyde 3-phosphate <=> Glycerone phosphate (R01015, EC 5.3.1.1). Catalysed by triosephosphate isomerase (TIM): tpiA (R0052_08190).
- D-Glyceraldehyde 3-phosphate <=> 3-Phospho-D-glyceroyl phosphate. D-Glyceraldehyde 3-phosphate + Orthophosphate + NAD+ <=> 3-Phospho-D-glyceroyl phosphate + NADH + H+ (R01061, EC 1.2.1.12). Catalysed by glyceraldehyde 3-phosphate dehydrogenase (phosphorylating): R0052_08200.
- D-Ribose 5-phosphate <=> 5-Phospho-alpha-D-ribose 1-diphosphate. ATP + D-Ribose 5-phosphate <=> AMP + 5-Phospho-alpha-D-ribose 1-diphosphate (R01049, EC 2.7.6.1). Catalysed by ribose-phosphate pyrophosphokinase: R0052_00760, R0052_01290.
- D-Ribose 5-phosphate <=> D-Ribulose 5-phosphate (R01056, EC 5.3.1.6). Catalysed by ribose 5-phosphate isomerase A: R0052_08855.
- Indole <=> L-Tryptophan. L-Serine + Indole <=> L-Tryptophan + H2O (R00674, EC 4.2.1.20). Catalysed by tryptophan synthase alpha chain: trpA; tryptophan synthase beta chain: R0052_11175.
- 2,3,4,5-Tetrahydrodipicolinate <=> N-Acetyl-L-2-amino-6-oxopimelate. 2,3,4,5-Tetrahydrodipicolinate + Acetyl-CoA + H2O <=> N-Acetyl-L-2-amino-6-oxopimelate + CoA (R04364, EC 2.3.1.89). Catalysed by tetrahydrodipicolinate N-acetyltransferase: R0052_07395.
- L-Arginine <=> L-Citrulline. L-Arginine + H2O <=> L-Citrulline + Ammonia (R00552, EC 3.5.3.6). Catalysed by arginine deiminase: R0052_04915.
- (S)-Malate <=> Fumarate. (S)-Malate <=> Fumarate + H2O (R01082, EC 4.2.1.2). Catalysed by fumarate hydratase, class II: fumC (R0052_07135).
- D-Glucose 1-phosphate <=> alpha-D-Glucose 6-phosphate (R00959, EC 5.4.2.2). Catalysed by phosphoglucomutase: R0052_08275.
- alpha-D-Glucose 6-phosphate <=> beta-D-Glucose 6-phosphate (R02739, EC 5.3.1.9). Catalysed by glucose-6-phosphate isomerase: pgi (R0052_07970).
- beta-D-Glucose 6-phosphate <=> D-Glucono-1,5-lactone 6-phosphate. beta-D-Glucose 6-phosphate + NADP+ <=> D-Glucono-1,5-lactone 6-phosphate + NADPH + H+ (R02736, EC 1.1.1.363, 1.1.1.49). Catalysed by glucose-6-phosphate 1-dehydrogenase: R0052_02485.
- D-Glucono-1,5-lactone 6-phosphate <=> 6-Phospho-D-gluconate. D-Glucono-1,5-lactone 6-phosphate + H2O <=> 6-Phospho-D-gluconate (R02035, EC 3.1.1.31). Catalysed by 6-phosphogluconolactonase: R0052_08475.
- 6-Phospho-D-gluconate <=> D-Ribulose 5-phosphate. 6-Phospho-D-gluconate + NADP+ <=> D-Ribulose 5-phosphate + CO2 + NADPH + H+ (R01528, EC 1.1.1.44). Catalysed by 6-phosphogluconate dehydrogenase: R0052_11930.
- 6-Phospho-D-gluconate <=> D-Ribulose 5-phosphate. 6-Phospho-D-gluconate + NAD+ <=> D-Ribulose 5-phosphate + CO2 + NADH + H+ (R10221, EC 1.1.1.343). Catalysed by 6-phosphogluconate dehydrogenase: R0052_11930.
- beta-D-Glucose 6-phosphate <=> D-Glucono-1,5-lactone 6-phosphate. beta-D-Glucose 6-phosphate + NAD+ <=> D-Glucono-1,5-lactone 6-phosphate + NADH + H+ (R10907, EC 1.1.1.363). Catalysed by glucose-6-phosphate 1-dehydrogenase: R0052_02485.
- alpha-D-Glucose 6-phosphate <=> beta-D-Fructose 6-phosphate (R02740, EC 5.3.1.9). Catalysed by glucose-6-phosphate isomerase: pgi.
- alpha-D-Glucose 6-phosphate <=> D-Fructose 6-phosphate (R13199, EC 5.3.1.9). Catalysed by glucose-6-phosphate isomerase: pgi.
- D-Glucose 1-phosphate <=> D-Glucose 6-phosphate (R08639, EC 5.4.2.2). Catalysed by phosphoglucomutase: R0052_08275.
- D-Gluconic acid <=> 6-Phospho-D-gluconate. ATP + D-Gluconic acid <=> ADP + 6-Phospho-D-gluconate (R01737, EC 2.7.1.12). Catalysed by gluconokinase: R0052_01910.
- D-Glucose 6-phosphate <=> D-Fructose 6-phosphate (R00771, EC 5.3.1.9). Catalysed by glucose-6-phosphate isomerase: pgi.
- Starch <=> D-Glucose 1-phosphate. Starch + Orthophosphate <=> Amylose + D-Glucose 1-phosphate (R02111, EC 2.4.1.1). Catalysed by glycogen phosphorylase: R0052_08285.
- Starch <=> Maltose + Dextrin. Starch <=> Dextrin + Maltose (R02112, EC 3.2.1.133). Catalysed by cyclomaltodextrinase / maltogenic alpha-amylase / neopullulanase: R0052_08280, R0052_11285.
- Maltodextrin <=> Maltose. Maltodextrin + H2O <=> Maltose (R11262, EC 3.2.1.133). Catalysed by cyclomaltodextrinase / maltogenic alpha-amylase / neopullulanase: R0052_08280, R0052_11285.
- L-Homoserine <=> O-Succinyl-L-homoserine. Succinyl-CoA + L-Homoserine <=> CoA + O-Succinyl-L-homoserine (R01777, EC 2.3.1.46). Catalysed by homoserine O-succinyltransferase/O-acetyltransferase: R0052_04880.
- Penicillin <=> Penicilloic acid. Penicillin + H2O <=> Penicilloic acid (R06363, EC 3.5.2.6). Catalysed by beta-lactamase class A: R0052_09545.
- AMP <=> ADP. ATP + AMP <=> 2 ADP (R00127, EC 2.7.4.3). Catalysed by adenylate kinase: adk (R0052_01720).
- IMP <=> 1-(5'-Phosphoribosyl)-5-formamido-4-imidazolecarboxamide. IMP + H2O <=> 1-(5'-Phosphoribosyl)-5-formamido-4-imidazolecarboxamide (R01127, EC 3.5.4.10). Catalysed by phosphoribosylaminoimidazolecarboxamide formyltransferase / IMP cyclohydrolase: R0052_03285.
- IMP <=> Xanthosine 5'-phosphate. IMP + NAD+ + H2O <=> Xanthosine 5'-phosphate + NADH + H+ (R01130, EC 1.1.1.205). Catalysed by IMP dehydrogenase: R0052_01140.
- Xanthosine 5'-phosphate <=> Xanthine. Xanthosine 5'-phosphate + Diphosphate <=> Xanthine + 5-Phospho-alpha-D-ribose 1-diphosphate (R02142, EC 2.4.2.22, 2.4.2.8). Catalysed by hypoxanthine phosphoribosyltransferase: R0052_05885, R0052_08720; xanthine phosphoribosyltransferase: R0052_01355.
- Xanthosine 5'-phosphate <=> Xanthosine. Xanthosine 5'-phosphate + H2O <=> Xanthosine + Orthophosphate (R02719, EC 3.1.3.5). Catalysed by 5'-nucleotidase: R0052_03845, R0052_06030.
- L-Asparagine <=> L-Aspartate. ATP + L-Aspartate + Ammonia <=> AMP + Diphosphate + L-Asparagine (R00483, EC 6.3.1.1). Catalysed by aspartate--ammonia ligase: R0052_11440.
- L-Asparagine <=> L-Aspartate. L-Asparagine + H2O <=> L-Aspartate + Ammonia (R00485, EC 3.5.1.1). Catalysed by L-asparaginase: R0052_09730.
- L-Asparagine <=> L-Aspartate. ATP + L-Aspartate + L-Glutamine + H2O <=> AMP + Diphosphate + L-Asparagine + L-Glutamate (R00578, EC 6.3.5.4). Catalysed by asparagine synthase (glutamine-hydrolysing): R0052_00890.
- (S)-Lactate <=> Pyruvate. (S)-Lactate + NAD+ <=> Pyruvate + NADH + H+ (R00703, EC 1.1.1.27). Catalysed by L-lactate dehydrogenase: R0052_01480, R0052_03510, ldh (R0052_07105).
- Ethanol <=> Acetaldehyde. Ethanol + NAD+ <=> Acetaldehyde + NADH + H+ (R00754, EC 1.1.1.1). Catalysed by acetaldehyde dehydrogenase / alcohol dehydrogenase: R0052_09445.
- 5-Phosphoribosylamine <=> 5-Phospho-alpha-D-ribose 1-diphosphate. 5-Phosphoribosylamine + Diphosphate + L-Glutamate <=> L-Glutamine + 5-Phospho-alpha-D-ribose 1-diphosphate + H2O (R01072, EC 2.4.2.14). Catalysed by amidophosphoribosyltransferase: R0052_03270.
- L-Leucine <=> 4-Methyl-2-oxopentanoate. L-Leucine + 2-Oxoglutarate <=> 4-Methyl-2-oxopentanoate + L-Glutamate (R01090, EC 2.6.1.42). Catalysed by branched-chain amino acid aminotransferase: R0052_04375.
- alpha-D-Glucose <=> beta-D-Glucose (R01602, EC 5.1.3.3). Catalysed by aldose 1-epimerase: R0052_03880.
- Apo-[acyl-carrier protein] <=> Acyl-carrier protein. CoA + Apo-[acyl-carrier protein] <=> Adenosine 3',5'-bisphosphate + Acyl-carrier protein (R01625, EC 2.7.8.7). Catalysed by holo-[acyl-carrier protein] synthase: acpS (R0052_01460).
- N6-Acetyl-LL-2,6-diaminoheptanedioate <=> LL-2,6-Diaminoheptanedioate. N6-Acetyl-LL-2,6-diaminoheptanedioate + H2O <=> Acetate + LL-2,6-Diaminoheptanedioate (R02733, EC 3.5.1.47). Catalysed by N-acetyldiaminopimelate deacetylase: R0052_07390.
- (R,R)-Butane-2,3-diol <=> (R)-Acetoin. (R,R)-Butane-2,3-diol + NAD+ <=> (R)-Acetoin + NADH + H+ (R02946, EC 1.1.1.4). Catalysed by meso-butanediol dehydrogenase / (S,S)-butanediol dehydrogenase / diacetyl reductase: R0052_10900.
- (S,S)-Butane-2,3-diol <=> (S)-Acetoin. (S,S)-Butane-2,3-diol + NAD+ <=> (S)-Acetoin + NADH + H+ (R03707, EC 1.1.1.76). Catalysed by meso-butanediol dehydrogenase / (S,S)-butanediol dehydrogenase / diacetyl reductase: R0052_10900.
- 5-Phosphoribosylamine <=> 5'-Phosphoribosylglycinamide. ATP + 5-Phosphoribosylamine + Glycine <=> ADP + Orthophosphate + 5'-Phosphoribosylglycinamide (R04144, EC 6.3.4.13). Catalysed by phosphoribosylamine---glycine ligase: R0052_03290.
- 5'-Phosphoribosylglycinamide <=> 5'-Phosphoribosyl-N-formylglycinamide. 10-Formyltetrahydrofolate + 5'-Phosphoribosylglycinamide <=> Tetrahydrofolate + 5'-Phosphoribosyl-N-formylglycinamide (R04325, EC 2.1.2.2). Catalysed by phosphoribosylglycinamide formyltransferase 1: R0052_03280.
- 5'-Phosphoribosyl-N-formylglycinamide <=> 2-(Formamido)-N1-(5'-phosphoribosyl)acetamidine. ATP + 5'-Phosphoribosyl-N-formylglycinamide + L-Glutamine + H2O <=> ADP + Orthophosphate + 2-(Formamido)-N1-(5'-phosphoribosyl)acetamidine + L-Glutamate (R04463, EC 6.3.5.3). Catalysed by phosphoribosylformylglycinamidine synthase subunit PurS: R0052_03255; phosphoribosylformylglycinamidine synthase subunit PurQ / glutaminase: R0052_03260; phosphoribosylformylglycinamidine synthase subunit PurL: R0052_03265.
- 2-(Formamido)-N1-(5'-phosphoribosyl)acetamidine <=> Aminoimidazole ribotide. ATP + 2-(Formamido)-N1-(5'-phosphoribosyl)acetamidine <=> ADP + Orthophosphate + Aminoimidazole ribotide (R04208, EC 6.3.3.1). Catalysed by phosphoribosylformylglycinamidine cyclo-ligase: R0052_03275.
- Aminoimidazole ribotide <=> 5-Carboxyamino-1-(5-phospho-D-ribosyl)imidazole. ATP + Aminoimidazole ribotide + HCO3- <=> ADP + Orthophosphate + 5-Carboxyamino-1-(5-phospho-D-ribosyl)imidazole (R07404, EC 6.3.4.18). Catalysed by 5-(carboxyamino)imidazole ribonucleotide synthase: R0052_03245.
- 5-Carboxyamino-1-(5-phospho-D-ribosyl)imidazole <=> 1-(5-Phospho-D-ribosyl)-5-amino-4-imidazolecarboxylate (R07405, EC 5.4.99.18). Catalysed by 5-(carboxyamino)imidazole ribonucleotide mutase: R0052_03240.
- 1-(5-Phospho-D-ribosyl)-5-amino-4-imidazolecarboxylate <=> 1-(5'-Phosphoribosyl)-5-amino-4-(N-succinocarboxamide)-imidazole. ATP + 1-(5-Phospho-D-ribosyl)-5-amino-4-imidazolecarboxylate + L-Aspartate <=> ADP + Orthophosphate + 1-(5'-Phosphoribosyl)-5-amino-4-(N-succinocarboxamide)-imidazole (R04591, EC 6.3.2.6). Catalysed by phosphoribosylaminoimidazole-succinocarboxamide synthase: R0052_03250.
- 1-(5'-Phosphoribosyl)-5-amino-4-(N-succinocarboxamide)-imidazole <=> 1-(5'-Phosphoribosyl)-5-amino-4-imidazolecarboxamide. 1-(5'-Phosphoribosyl)-5-amino-4-(N-succinocarboxamide)-imidazole <=> Fumarate + 1-(5'-Phosphoribosyl)-5-amino-4-imidazolecarboxamide (R04559, EC 4.3.2.2). Catalysed by adenylosuccinate lyase: R0052_11420.
- 1-(5'-Phosphoribosyl)-5-amino-4-imidazolecarboxamide <=> 1-(5'-Phosphoribosyl)-5-formamido-4-imidazolecarboxamide. 10-Formyltetrahydrofolate + 1-(5'-Phosphoribosyl)-5-amino-4-imidazolecarboxamide <=> Tetrahydrofolate + 1-(5'-Phosphoribosyl)-5-formamido-4-imidazolecarboxamide (R04560, EC 2.1.2.3). Catalysed by phosphoribosylaminoimidazolecarboxamide formyltransferase / IMP cyclohydrolase: R0052_03285.
- N6-Acetyl-LL-2,6-diaminoheptanedioate <=> N-Acetyl-L-2-amino-6-oxopimelate. N6-Acetyl-LL-2,6-diaminoheptanedioate + 2-Oxoglutarate <=> N-Acetyl-L-2-amino-6-oxopimelate + L-Glutamate (R04467, EC 2.6.1.-). Catalysed by aminotransferase: R0052_06890, R0052_07375.
- meso-2,3-Butanediol <=> (R)-Acetoin. meso-2,3-Butanediol + NAD+ <=> (R)-Acetoin + NADH + H+ (R10505, EC 1.1.1.-). Catalysed by meso-butanediol dehydrogenase / (S,S)-butanediol dehydrogenase / diacetyl reductase: R0052_10900.
- Links Sinigrin and Sinigrin-6-phosphate. Sinigrin + Protein N(pi)-phospho-L-histidine <=> Sinigrin-6-phosphate + Protein histidine (R13791, EC 2.7.1.-). Catalysed by beta-glucoside PTS system EIICBA component: R0052_06195, R0052_08085.
- UDP-glucose <=> D-Glucose 1-phosphate. UTP + D-Glucose 1-phosphate <=> Diphosphate + UDP-glucose (R00289, EC 2.7.7.9). Catalysed by UTP--glucose-1-phosphate uridylyltransferase: R0052_08665, R0052_09780.
- D-Fructose <=> D-Fructose 6-phosphate. ATP + D-Fructose <=> ADP + D-Fructose 6-phosphate (R00760, EC 2.7.1.4). Catalysed by fructokinase: R0052_00080.
- Sucrose <=> D-Fructose. Sucrose + H2O <=> D-Fructose + D-Glucose (R00801, EC 3.2.1.20, 3.2.1.26). Catalysed by alpha-glucosidase: R0052_10545, R0052_11290; beta-fructofuranosidase: R0052_02220.
- Sinigrin-6-phosphate + H2O <=> Allyl isothiocyanate + Sulfate + D-Glucose 6-phosphate (R13792, EC 3.2.1.86). Catalysed by 6-phospho-beta-glucosidase: R0052_03050, R0052_07315, R0052_08080.

Other genes on the map
- R0052_04525: phosphate acyltransferase [K03621; EC 2.3.1.274]

The pathway described above: Biosynthesis of secondary metabolites - Lactobacillus helveticus R0052
KEGG pathway lhr01110
Class: Pathway map

Modules complete in this genome
- Cysteine biosynthesis, serine => cysteine (M00021)
- C10-C20 isoprenoid biosynthesis, bacteria (M00364)
- dTDP-L-Rha biosynthesis, Glc-1P => dTDP-L-Rha (M00793)
